One subsystem of 437897.0 (lanl/friendlyNets), a genome-scale metabolic model of Megamonas funiformis: 3 reactions.
The model file names no subsystems; reactions are grouped by the subsystem or pathway that their identifiers have in BiGG, VMH, KEGG or MetaCyc, so a group may be only a fragment of its pathway.

1. RXN-8629, EC 1.8.1.4
   DIHYDROLIPOYL-GCVH + NAD -> PROTEIN-LIPOYLLYSINE + NADH + H+  (cytosol)

2. glycine:H-protein-lipoyllysine oxidoreductase (decarboxylating, acceptor-amino-methylating), EC 1.4.4.2
   Glycine + H+ + PROTEIN-LIPOYLLYSINE -> CO2 + AMINOMETHYLDIHYDROLIPOYL-GCVH  (cytosol)

3. [protein]-8-S-aminomethyldihydrolipoyllysine:tetrahydrofolate aminomethyltransferase (ammonia-forming), EC 2.1.2.10
   AMINOMETHYLDIHYDROLIPOYL-GCVH + Tetrahydrofolate -> NH3 + 5-10-Methylenetetrahydrofolate + DIHYDROLIPOYL-GCVH  (cytosol)

Subsystem: glycine biosynthesis II